Pathway: beta-Alanine metabolism - Microbulbifer sp. CNSA002
KEGG pathway mcns00410
Organism: Microbulbifer sp. CNSA002 (Prokaryotes > Bacteria > other Gammaproteobacteria > Microbulbifer)
The steps and any description are KEGG's general ones. This genome's genes are matched to them by orthology.
Only part of this genome's gene assignments is listed here.
Class: Metabolism > Metabolism of other amino acids

## Reactions
* Propanoyl-CoA <=> Propenoyl-CoA. Electron-transferring flavoprotein + Propanoyl-CoA <=> Reduced electron-transferring flavoprotein + Propenoyl-CoA (R04432, EC 1.3.8.1). Catalysed by butyryl-CoA dehydrogenase: ACG1BZ_09470.
* Propenoyl-CoA <=> 3-Hydroxypropionyl-CoA. 3-Hydroxypropionyl-CoA <=> Propenoyl-CoA + H2O (R03045, EC 4.2.1.17). Catalysed by 3-hydroxyacyl-CoA dehydrogenase / enoyl-CoA hydratase / 3-hydroxybutyryl-CoA epimerase: ACG1BZ_21515; 3-hydroxyacyl-CoA dehydrogenase / enoyl-CoA hydratase / 3-hydroxybutyryl-CoA epimerase / enoyl-CoA isomerase: fadB (ACG1BZ_08195).
* 3-Oxopropanoate => Acetyl-CoA. 3-Oxopropanoate + CoA + NAD+ <=> Acetyl-CoA + CO2 + NADH + H+ (R00705, EC 1.2.1.18, 1.2.1.27). Catalysed by malonate-semialdehyde dehydrogenase (acetylating) / methylmalonate-semialdehyde dehydrogenase: ACG1BZ_07390, ACG1BZ_21015.
* 3-Oxopropanoate => Acetyl-CoA. 3-Oxopropanoate + CoA + NADP+ <=> Acetyl-CoA + CO2 + NADPH + H+ (R00706, EC 1.2.1.18). Catalysed by malonate-semialdehyde dehydrogenase (acetylating) / methylmalonate-semialdehyde dehydrogenase: ACG1BZ_07390, ACG1BZ_21015.
* 3-Oxopropanoate <=> beta-Alanine. L-Alanine + 3-Oxopropanoate <=> Pyruvate + beta-Alanine (R00907, EC 2.6.1.18). Catalysed by beta-alanine--pyruvate transaminase: ACG1BZ_21580, ACG1BZ_21630.
* beta-Alanine => Pantothenate. ATP + (R)-Pantoate + beta-Alanine <=> AMP + Diphosphate + Pantothenate (R02473, EC 6.3.2.1). Catalysed by pantoate--beta-alanine ligase: panC (ACG1BZ_01655).
* L-Aspartate => beta-Alanine. L-Aspartate <=> beta-Alanine + CO2 (R00489, EC 4.1.1.11, 4.1.1.15). Catalysed by aspartate 1-decarboxylase: panD (ACG1BZ_01660), panD (ACG1BZ_01695); glutamate decarboxylase: ACG1BZ_09975.
* 3-Ureidopropionate <=> beta-Alanine. 3-Ureidopropionate + H2O <=> beta-Alanine + CO2 + Ammonia (R00905, EC 3.5.1.6). Catalysed by beta-ureidopropionase / N-carbamoyl-L-amino-acid hydrolase: ACG1BZ_03255.
* 3-Aminopropanal => beta-Alanine. 3-Aminopropanal + NAD+ + H2O <=> beta-Alanine + NADH + H+ (R00904, EC 1.2.1.3). Catalysed by aldehyde dehydrogenase (NAD+): ACG1BZ_05380, ACG1BZ_07180.
* 4-Aminobutyraldehyde => 4-Aminobutanoate. 4-Aminobutyraldehyde + NAD+ + H2O <=> 4-Aminobutanoate + NADH + H+ (R02549, EC 1.2.1.3). Catalysed by aldehyde dehydrogenase (NAD+): ACG1BZ_05380, ACG1BZ_07180.
